Carbon fixation pathways in prokaryotes - Bifidobacterium longum subsp. longum JCM 1217
KEGG pathway blm00720
Organism: Bifidobacterium longum subsp. longum JCM 1217 (Prokaryotes > Bacteria > Actinomycetota > Bifidobacterium)
Derived from the reference map by orthology, which does not show that the pathway is active here.
Class: Metabolism > Energy metabolism

Phosphate acetyltransferase-acetate kinase pathway, acetyl-CoA => acetate (module M00579, complete in this genome)
1) Acetyl-CoA <=> Acetyl phosphate. Acetyl-CoA + Orthophosphate <=> CoA + Acetyl phosphate (R00230, EC 2.3.1.8). Catalysed by phosphate acetyltransferase: BLLJ_0644.
2) Acetyl phosphate <=> Acetate. ATP + Acetate <=> ADP + Acetyl phosphate (R00315, EC 2.7.2.1). Catalysed by acetate kinase: BLLJ_0643.

Further reactions
Succinate <=> Fumarate. Quinone + Succinate <=> Hydroquinone + Fumarate (R02164, EC 1.3.5.1). Catalysed by succinate dehydrogenase flavoprotein subunit: BLLJ_0682; succinate dehydrogenase iron-sulfur subunit: BLLJ_0681.
Phosphoenolpyruvate => Oxaloacetate. Orthophosphate + Oxaloacetate <=> H2O + Phosphoenolpyruvate + CO2 (R00345, EC 4.1.1.31). Catalysed by phosphoenolpyruvate carboxylase: BLLJ_0042.
Succinate => Succinyl-CoA. ATP + Succinate + CoA <=> ADP + Orthophosphate + Succinyl-CoA (R00405, EC 6.2.1.5). Catalysed by succinyl-CoA synthetase alpha subunit: BLLJ_1080; succinyl-CoA synthetase beta subunit: BLLJ_1081.
2-Oxoglutarate => Isocitrate. Isocitrate + NADP+ <=> 2-Oxoglutarate + CO2 + NADPH + H+ (R00267, EC 1.1.1.42). Catalysed by isocitrate dehydrogenase: BLLJ_1137.
Isocitrate => cis-Aconitate. Isocitrate <=> cis-Aconitate + H2O (R01900, EC 4.2.1.3). Catalysed by aconitate hydratase A / 2-methylisocitrate dehydratase: BLLJ_1207.
cis-Aconitate => Citrate. Citrate <=> cis-Aconitate + H2O (R01325, EC 4.2.1.3). Catalysed by aconitate hydratase A / 2-methylisocitrate dehydratase: BLLJ_1207.
Formate + Tetrahydrofolate => 10-Formyltetrahydrofolate. Tetrahydrofolate + Formate + ATP <=> ADP + Orthophosphate + 10-Formyltetrahydrofolate (R00943, EC 6.3.4.3). Catalysed by formate--tetrahydrofolate ligase: BLLJ_0157.
10-Formyltetrahydrofolate => 5,10-Methenyltetrahydrofolate. 5,10-Methenyltetrahydrofolate + H2O <=> 10-Formyltetrahydrofolate + H+ (R01655, EC 3.5.4.9). Catalysed by methylenetetrahydrofolate dehydrogenase (NADP+) / methenyltetrahydrofolate cyclohydrolase: BLLJ_0628.
5,10-Methenyltetrahydrofolate => 5,10-Methylenetetrahydrofolate. 5,10-Methylenetetrahydrofolate + NADP+ <=> 5,10-Methenyltetrahydrofolate + NADPH (R01220, EC 1.5.1.5). Catalysed by methylenetetrahydrofolate dehydrogenase (NADP+) / methenyltetrahydrofolate cyclohydrolase: BLLJ_0628.
5,10-Methylenetetrahydrofolate => 5-Methyltetrahydrofolate. 5-Methyltetrahydrofolate + NAD+ <=> 5,10-Methylenetetrahydrofolate + NADH + H+ (R07168, EC 1.5.1.54). Catalysed by methylenetetrahydrofolate reductase (NADH): BLLJ_0816.

Modules complete in this genome
Phosphate acetyltransferase-acetate kinase pathway, acetyl-CoA => acetate (M00579)
